P1_H8 (Mvgnu/glyclact): Alternate Carbon and Nitrogen source, Nucleotide Metabolism
Organism: an organism or community that the file does not name
4 reactions and 3 genes.
The model file names no subsystems; reactions are grouped by the subsystem or pathway that their identifiers have in BiGG, VMH, KEGG or MetaCyc, so a group may be only a fragment of its pathway.

- 3-Ureidoisobutyrate + H2O + 2 H+ → L-3-Amino-isobutanoate + CO2 + Ammonium in the cytosol. Beta ureidopropionase, encoded by BDPDOBOL_00758.
- H2O + O2 + Urate → 5-Hydroxyisourate + Hydrogen peroxide + H+ in the cytosol. Urate oxidase (EC 1.7.3.3), encoded by BDPDOBOL_01228.
- 5-Hydroxyisourate + H2O ⇌ 5-Hydroxy-2-oxo-4-ureido-2,5-dihydro-1H-imidazole-5-carboxylate in the cytosol. Hydroxyisourate hydrolase (EC 3.5.2.17), encoded by BDPDOBOL_02713.
- 5-Hydroxy-2-oxo-4-ureido-2,5-dihydro-1H-imidazole-5-carboxylate + H+ → Allantoin + CO2 in the cytosol. 5-Hydroxy-2-oxo-4-ureido-2,5-dihydro-1H-imidazole-5-carboxylate decarboxylase, spontaneous, no gene assigned.

Genes: BDPDOBOL_00758, BDPDOBOL_02713, BDPDOBOL_01228